One subsystem of ecModel (SysBioChalmers/EnzymeConstrained_humanModels), a genome-scale metabolic model of Homo sapiens: 58 reactions and 5 genes.

- provitamin D3 → vitamin D3 in the cytosol. HMR 2114, no gene assigned.
- H+ [cytosol] + NADPH [cytosol] + O2 [cytosol] + vitamin D3 [cytosol] + 0.034722 prot_Q6VVX0 [extracellular] → calcidiol [cytosol] + H2O [cytosol] + NADP+ [cytosol]. (No1), encoded by CYP2R1.
- calcidiol + H+ + NADPH + O2 → pmet_HMR_2129 in the cytosol. (arm), encoded by COQ6 or CYP2E1 or CYP4V2.
- 1.177e-05 prot_Q9Y2Z9 [extracellular] + pmet_HMR_2129 [cytosol] → 23s,25-dihydroxyvitamin D3 [cytosol] + H2O [cytosol] + NADP+ [cytosol]. (No1), encoded by COQ6.
- 23s,25-dihydroxyvitamin D3 + H+ + NADH + O2 → pmet_HMR_2131 in the cytosol. (arm), encoded by COQ6 or CYP2E1 or CYP4V2.
- 0.00099206 prot_Q9Y2Z9 [extracellular] + pmet_HMR_2131 [cytosol] → 23S,25,26-trihydroxyvitamin D3 [cytosol] + H2O [cytosol] + NAD+ [cytosol]. (No1), encoded by COQ6.
- 23S,25,26-trihydroxyvitamin D3 + O2 → pmet_HMR_2133 in the cytosol. (arm), encoded by COQ6 or CYP2E1 or CYP4V2.
- 1.7147e-05 prot_Q9Y2Z9 [extracellular] + pmet_HMR_2133 [cytosol] → 25-hydroxyvitamin D3-26,23-lactol [cytosol] + H2O2 [cytosol]. (No1), encoded by COQ6.
- 25-hydroxyvitamin D3-26,23-lactol + O2 → pmet_HMR_2135 in the cytosol. (arm), encoded by COQ6 or CYP2E1 or CYP4V2.
- 1.7147e-05 prot_Q9Y2Z9 [extracellular] + pmet_HMR_2135 [cytosol] → 25-hydroxyvitamin D3-26,23-lactone [cytosol] + H2O2 [cytosol]. (No1), encoded by COQ6.
- 1.7147e-05 prot_P05181 [extracellular] + pmet_HMR_2135 [cytosol] → 25-hydroxyvitamin D3-26,23-lactone [cytosol] + H2O2 [cytosol]. (No2), encoded by CYP2E1.
- 1.7147e-05 prot_Q6ZWL3 [extracellular] + pmet_HMR_2135 [cytosol] → 25-hydroxyvitamin D3-26,23-lactone [cytosol] + H2O2 [cytosol]. (No3), encoded by CYP4V2.
- 1.7147e-05 prot_P05181 [extracellular] + pmet_HMR_2133 [cytosol] → 25-hydroxyvitamin D3-26,23-lactol [cytosol] + H2O2 [cytosol]. (No2), encoded by CYP2E1.
- 1.7147e-05 prot_Q6ZWL3 [extracellular] + pmet_HMR_2133 [cytosol] → 25-hydroxyvitamin D3-26,23-lactol [cytosol] + H2O2 [cytosol]. (No3), encoded by CYP4V2.
- 0.00099206 prot_P05181 [extracellular] + pmet_HMR_2131 [cytosol] → 23S,25,26-trihydroxyvitamin D3 [cytosol] + H2O [cytosol] + NAD+ [cytosol]. (No2), encoded by CYP2E1.
- 0.00099206 prot_Q6ZWL3 [extracellular] + pmet_HMR_2131 [cytosol] → 23S,25,26-trihydroxyvitamin D3 [cytosol] + H2O [cytosol] + NAD+ [cytosol]. (No3), encoded by CYP4V2.
- 1.177e-05 prot_P05181 [extracellular] + pmet_HMR_2129 [cytosol] → 23s,25-dihydroxyvitamin D3 [cytosol] + H2O [cytosol] + NADP+ [cytosol]. (No2), encoded by CYP2E1.
- 1.177e-05 prot_Q6ZWL3 [extracellular] + pmet_HMR_2129 [cytosol] → 23s,25-dihydroxyvitamin D3 [cytosol] + H2O [cytosol] + NADP+ [cytosol]. (No3), encoded by CYP4V2.
- H+ [mitochondria] + NADPH [mitochondria] + O2 [mitochondria] + vitamin D3 [mitochondria] + 1.177e-05 prot_P05181 [extracellular] → calcidiol [mitochondria] + H2O [mitochondria] + NADP+ [mitochondria]. (No1), encoded by CYP2E1.
- calcidiol [mitochondria] + H+ [mitochondria] + NADPH [mitochondria] + O2 [mitochondria] + 0.039683 prot_Q07973 [extracellular] → (24R)-24,25-dihydroxycalciol [mitochondria] + H2O [mitochondria] + NADP+ [mitochondria]. (No1), encoded by CYP24A1.
- (24R)-24,25-dihydroxycalciol + H+ + NADPH + O2 → calcitetrol + H2O + NADP+ in the mitochondria. HMR_8006, no gene assigned.
- calcitetrol + NADPH + O2 → pmet_HMR_2143 in the mitochondria. (arm), encoded by COQ6 or CYP2E1 or CYP4V2.
- 1.177e-05 prot_Q9Y2Z9 [extracellular] + pmet_HMR_2143 [mitochondria] → 24-oxo-1alpha,25-dihydroxyvitamin D3 [mitochondria] + H+ [mitochondria] + H2O [mitochondria] + NADP+ [mitochondria]. (No1), encoded by COQ6.
- 24-oxo-1alpha,25-dihydroxyvitamin D3 + H+ + NADPH + O2 → pmet_HMR_2145 in the mitochondria. (arm), encoded by COQ6 or CYP2E1 or CYP4V2.
- 1.177e-05 prot_Q9Y2Z9 [extracellular] + pmet_HMR_2145 [mitochondria] → 24-oxo-1alpha,23,25-trihydroxyvitamin D3 [mitochondria] + H2O [mitochondria] + NADP+ [mitochondria]. (No1), encoded by COQ6.
- 1.177e-05 prot_P05181 [extracellular] + pmet_HMR_2145 [mitochondria] → 24-oxo-1alpha,23,25-trihydroxyvitamin D3 [mitochondria] + H2O [mitochondria] + NADP+ [mitochondria]. (No2), encoded by CYP2E1.
- 1.177e-05 prot_Q6ZWL3 [extracellular] + pmet_HMR_2145 [mitochondria] → 24-oxo-1alpha,23,25-trihydroxyvitamin D3 [mitochondria] + H2O [mitochondria] + NADP+ [mitochondria]. (No3), encoded by CYP4V2.
- 1.177e-05 prot_P05181 [extracellular] + pmet_HMR_2143 [mitochondria] → 24-oxo-1alpha,25-dihydroxyvitamin D3 [mitochondria] + H+ [mitochondria] + H2O [mitochondria] + NADP+ [mitochondria]. (No2), encoded by CYP2E1.
- 1.177e-05 prot_Q6ZWL3 [extracellular] + pmet_HMR_2143 [mitochondria] → 24-oxo-1alpha,25-dihydroxyvitamin D3 [mitochondria] + H+ [mitochondria] + H2O [mitochondria] + NADP+ [mitochondria]. (No3), encoded by CYP4V2.
- calcidiol + H+ + NADPH + O2 → pmet_HMR_2130_REV in the mitochondria. (reversible) (arm), encoded by COQ6 or CYP2E1 or CYP4V2.
- 1.177e-05 prot_Q9Y2Z9 [extracellular] + pmet_HMR_2130_REV [mitochondria] → 23s,25-dihydroxyvitamin D3 [mitochondria] + H2O [mitochondria] + NADP+ [mitochondria]. (reversible) (No1), encoded by COQ6.
- 23s,25-dihydroxyvitamin D3 + H2O + NADP+ → pmet_HMR_2130 in the mitochondria. (arm), encoded by COQ6 or CYP2E1 or CYP4V2.
- 6.5669e-06 prot_Q9Y2Z9 [extracellular] + pmet_HMR_2130 [mitochondria] → calcidiol [mitochondria] + H+ [mitochondria] + NADPH [mitochondria] + O2 [mitochondria]. (No1), encoded by COQ6.
- 6.5669e-06 prot_P05181 [extracellular] + pmet_HMR_2130 [mitochondria] → calcidiol [mitochondria] + H+ [mitochondria] + NADPH [mitochondria] + O2 [mitochondria]. (No2), encoded by CYP2E1.
- 6.5669e-06 prot_Q6ZWL3 [extracellular] + pmet_HMR_2130 [mitochondria] → calcidiol [mitochondria] + H+ [mitochondria] + NADPH [mitochondria] + O2 [mitochondria]. (No3), encoded by CYP4V2.
- 23s,25-dihydroxyvitamin D3 + H+ + NADH + O2 → pmet_HMR_2132 in the mitochondria. (arm), encoded by COQ6 or CYP2E1 or CYP4V2.
- 0.00099206 prot_Q9Y2Z9 [extracellular] + pmet_HMR_2132 [mitochondria] → 23S,25,26-trihydroxyvitamin D3 [mitochondria] + H2O [mitochondria] + NAD+ [mitochondria]. (No1), encoded by COQ6.
- 23S,25,26-trihydroxyvitamin D3 + O2 → pmet_HMR_2134 in the mitochondria. (arm), encoded by COQ6 or CYP2E1 or CYP4V2.
- 1.7147e-05 prot_Q9Y2Z9 [extracellular] + pmet_HMR_2134 [mitochondria] → 25-hydroxyvitamin D3-26,23-lactol [mitochondria] + H2O2 [mitochondria]. (No1), encoded by COQ6.
- 25-hydroxyvitamin D3-26,23-lactol + O2 → pmet_HMR_2136 in the mitochondria. (arm), encoded by COQ6 or CYP2E1 or CYP4V2.
- 1.7147e-05 prot_Q9Y2Z9 [extracellular] + pmet_HMR_2136 [mitochondria] → 25-hydroxyvitamin D3-26,23-lactone [mitochondria] + H2O2 [mitochondria]. (No1), encoded by COQ6.
- 1.7147e-05 prot_P05181 [extracellular] + pmet_HMR_2136 [mitochondria] → 25-hydroxyvitamin D3-26,23-lactone [mitochondria] + H2O2 [mitochondria]. (No2), encoded by CYP2E1.
- 1.7147e-05 prot_Q6ZWL3 [extracellular] + pmet_HMR_2136 [mitochondria] → 25-hydroxyvitamin D3-26,23-lactone [mitochondria] + H2O2 [mitochondria]. (No3), encoded by CYP4V2.
- 1.7147e-05 prot_P05181 [extracellular] + pmet_HMR_2134 [mitochondria] → 25-hydroxyvitamin D3-26,23-lactol [mitochondria] + H2O2 [mitochondria]. (No2), encoded by CYP2E1.
- 1.7147e-05 prot_Q6ZWL3 [extracellular] + pmet_HMR_2134 [mitochondria] → 25-hydroxyvitamin D3-26,23-lactol [mitochondria] + H2O2 [mitochondria]. (No3), encoded by CYP4V2.
- 0.00099206 prot_P05181 [extracellular] + pmet_HMR_2132 [mitochondria] → 23S,25,26-trihydroxyvitamin D3 [mitochondria] + H2O [mitochondria] + NAD+ [mitochondria]. (No2), encoded by CYP2E1.
- 0.00099206 prot_Q6ZWL3 [extracellular] + pmet_HMR_2132 [mitochondria] → 23S,25,26-trihydroxyvitamin D3 [mitochondria] + H2O [mitochondria] + NAD+ [mitochondria]. (No3), encoded by CYP4V2.
- 1.177e-05 prot_P05181 [extracellular] + pmet_HMR_2130_REV [mitochondria] → 23s,25-dihydroxyvitamin D3 [mitochondria] + H2O [mitochondria] + NADP+ [mitochondria]. (reversible) (No2), encoded by CYP2E1.
- 1.177e-05 prot_Q6ZWL3 [extracellular] + pmet_HMR_2130_REV [mitochondria] → 23s,25-dihydroxyvitamin D3 [mitochondria] + H2O [mitochondria] + NADP+ [mitochondria]. (reversible) (No3), encoded by CYP4V2.
- (24R)-24,25-dihydroxycalciol [cytosol] + H+ [cytosol] + NADH [cytosol] + O2 [cytosol] + 0.039683 prot_Q07973 [extracellular] → calcitetrol [cytosol] + H2O [cytosol] + NAD+ [cytosol]. (No1), encoded by CYP24A1.
- calcitetrol + NADPH + O2 → pmet_HMR_2142 in the cytosol. (arm), encoded by COQ6 or CYP2E1 or CYP4V2.
- 1.177e-05 prot_Q9Y2Z9 [extracellular] + pmet_HMR_2142 [cytosol] → 24-oxo-1alpha,25-dihydroxyvitamin D3 [cytosol] + H+ [cytosol] + H2O [cytosol] + NADP+ [cytosol]. (No1), encoded by COQ6.
- 24-oxo-1alpha,25-dihydroxyvitamin D3 + H+ + NADPH + O2 → pmet_HMR_2144 in the cytosol. (arm), encoded by COQ6 or CYP2E1 or CYP4V2.
- 1.177e-05 prot_Q9Y2Z9 [extracellular] + pmet_HMR_2144 [cytosol] → 24-oxo-1alpha,23,25-trihydroxyvitamin D3 [cytosol] + H2O [cytosol] + NADP+ [cytosol]. (No1), encoded by COQ6.
- 1.177e-05 prot_P05181 [extracellular] + pmet_HMR_2144 [cytosol] → 24-oxo-1alpha,23,25-trihydroxyvitamin D3 [cytosol] + H2O [cytosol] + NADP+ [cytosol]. (No2), encoded by CYP2E1.
- 1.177e-05 prot_Q6ZWL3 [extracellular] + pmet_HMR_2144 [cytosol] → 24-oxo-1alpha,23,25-trihydroxyvitamin D3 [cytosol] + H2O [cytosol] + NADP+ [cytosol]. (No3), encoded by CYP4V2.
- 1.177e-05 prot_P05181 [extracellular] + pmet_HMR_2142 [cytosol] → 24-oxo-1alpha,25-dihydroxyvitamin D3 [cytosol] + H+ [cytosol] + H2O [cytosol] + NADP+ [cytosol]. (No2), encoded by CYP2E1.
- 1.177e-05 prot_Q6ZWL3 [extracellular] + pmet_HMR_2142 [cytosol] → 24-oxo-1alpha,25-dihydroxyvitamin D3 [cytosol] + H+ [cytosol] + H2O [cytosol] + NADP+ [cytosol]. (No3), encoded by CYP4V2.

Subsystem: Vitamin D metabolism